1260222.3 (emmamglass/PATHGENN): Pentose phosphate pathway
Organism: Chlamydia trachomatis IU824
10 reactions and 9 genes.
The model file names no subsystems; reactions are grouped by the subsystem or pathway that their identifiers have in BiGG, VMH, KEGG or MetaCyc, so a group may be only a fragment of its pathway.
Gene identifiers with a prefix, such as ctrd:SOTOND1_00191, appear to be sequence matches in KEGG and can belong to other species.

reaction | equation | compartment | EC | gene rule | PMID
rxn38115_c: 6-phosphoglucose dehydrogenase | NADP + beta-D-Glucose 6-phosphate <-> 6-phospho-D-glucono-1-5-lactone + NADPH + H+ | cytosol | 1.1.1.49 | ctrd:SOTOND1_00191 | -
rxn19018_c: 6-Phosphogluconolactonase | H2O + 6-phospho-D-glucono-1-5-lactone <-> H+ + 6-Phospho-D-gluconate | cytosol | 3.1.1.31 | ctrd:SOTOND1_00192 | -
rxn38009_c: Phosphogluconate Dehydrogenase (Decarboxylating) | 6-Phospho-D-gluconate + NADP <-> D-Ribulose5-phosphate + NADPH + CO2 | cytosol | 1.1.1.351, 1.1.1.44 | ctrd:SOTOND1_00067 | -
rxn38284_c: 5-phosphoribose isomerase | ribose-5-phosphate <-> D-Ribulose5-phosphate | cytosol | 5.3.1.6 | ctr:CT_213 or pcay:FRD00_24375 | -
rxn28146_c: Erythrose-4-Phosphate Epimerase | D-Ribulose5-phosphate <-> D-Xylulose5-phosphate | cytosol | 5.1.3.1 | ctch:O173_00655 | -
rxn34273_c: Transketolase | D-Xylulose5-phosphate + alpha-D-Ribose 5-phosphate <-> Glyceraldehyde3-phosphate + Sedoheptulose7-phosphate | cytosol | 2.2.1.1 | ctrd:SOTOND1_00804 | -
rxn33318_c: Transaldolase | Sedoheptulose7-phosphate + Glyceraldehyde3-phosphate <-> D-fructose-6-phosphate + D-Erythrose4-phosphate | cytosol | 2.2.1.2 | ctk:E150_01620 | -
rxn27536_c: D-Fructose 6-phosphate:D-glyceraldehyde-3-phosphate glycolaldehyde transferase | D-Xylulose5-phosphate + D-Erythrose4-phosphate <-> Glyceraldehyde3-phosphate + 6-O-phosphonato-beta-D-fructofuranose | cytosol | 2.2.1.1 | ctrd:SOTOND1_00804 | -
rxn01200_c: Sedoheptulose-7-Phosphate:D-Glyceraldehyde-3-Phosphate Glycolaldehyde Transferase | Sedoheptulose7-phosphate + Glyceraldehyde3-phosphate -> ribose-5-phosphate + D-Xylulose5-phosphate | cytosol | 2.2.1.1 | - | -
rxn34262_c: Phosphoglucomutase | Ribose 1-phosphate <-> alpha-D-Ribose 5-phosphate | cytosol | 5.4.2.2, 5.4.2.7 | salx:SALLE_v1c03860 | -

Genes: ctrd:SOTOND1_00067, ctk:E150_01620, ctrd:SOTOND1_00191, ctr:CT_213, pcay:FRD00_24375, ctch:O173_00655, ctrd:SOTOND1_00192, salx:SALLE_v1c03860, ctrd:SOTOND1_00804